One subsystem of 242230.3 (emmamglass/ProbioticsAndWomensHealth), a genome-scale metabolic model of Eggerthella sinensis: 3 reactions and 6 genes.
The model file names no subsystems; reactions are grouped by the subsystem or pathway that their identifiers have in BiGG, VMH, KEGG or MetaCyc, so a group may be only a fragment of its pathway.
The model names genes by KEGG entries, such as ele:Elen_2928. These are probably homologs, not this organism's own genes.

reaction | equation | compartment | EC | gene rule | PMID
Acylamide aminohydrolase | Benzamide + H2O => NH3 + Benzoate | cytosol | 3.5.1.4 | ele:Elen_2928 or ele:Elen_2995 or vei:Veis_0353 or lagg:B0E33_10030 | -
Benzoyl phosphate phosphohydrolase | Benzoyl phosphate + H2O => Phosphate + H+ + Benzoate | cytosol | 3.6.1.7 | tna:CTN_1147 | -
vanillin:NAD oxidoreductase | Vanillin + H2O + NAD <=> Vanillate + NADH + 2 H+ | cytosol | 1.2.1.67 | phr:C6569_00880 | -

Subsystem: Aminobenzoate degradation